One subsystem of KBase model GCF_000008045.1, a genome-scale metabolic model of Rickettsia typhi str. Wilmington: 18 reactions and 7 genes.
The model file names no subsystems; reactions are grouped by the subsystem or pathway that their identifiers have in BiGG, VMH, KEGG or MetaCyc, so a group may be only a fragment of its pathway.

reaction | equation | compartment | EC | gene rule | PMID
phosphoenolpyruvate:D-arabinose-5-phosphate C-(1-carboxyvinyl)transferase (phosphate-hydrolysing, 2-carboxy-2-oxoethyl-forming) | H2O + Phosphoenolpyruvate + D-Arabinose5-phosphate -> Phosphate + 3-Deoxy-D-manno-octulosonate8-phosphate | cytosol | 2.5.1.55, 4.1.2.16 | RT_RS00350 | -
3-Deoxy-D-manno-octulosonate-8-phosphate 8-phosphohydrolase | H2O + 3-Deoxy-D-manno-octulosonate8-phosphate -> Phosphate + KDO | cytosol | 3.1.3.45 | - | -
CTP:3-deoxy-D-manno-octulosonate cytidylyltransferase | CTP + KDO -> PPi + H+ + CMP-KDO | cytosol | 2.7.7.38 | - | -
CMP-3-deoxy-D-manno-oct-2-ulosonate:(KDO)-lipid IVA 3-deoxy-D-manno-oct-2-ulosonate transferase | CMP-KDO + KDO-lipid IV(A) -> CMP + H+ + kdo2-lipid iva | cytosol | 2.4.99.13 | - | -
Endotoxin Synthesis (lauroyl transferase) | kdo2-lipid iva + Dodecanoyl-ACP -> Lauroyl-KDO2-lipid IV(A) + ACP | cytosol | 2.3.1.-, 2.3.1.241 | RT_RS03470 | -
Endotoxin Synthesis (myristoyl transferase) | Lauroyl-KDO2-lipid IV(A) + Myristoyl-ACP -> kdo2-lipid a + ACP | cytosol | 2.3.1.- | - | -
CMP-3-deoxy-D-manno-oct-2-ulosonate:lipid IVA 3-deoxy-D-manno-oct-2-ulosonate transferase | CMP-KDO + Lipid IV(A) -> CMP + H+ + KDO-lipid IV(A) | cytosol | 2.4.99.12 | - | -
(R)-3-Hydroxytetradecanoly-[acyl-carrier-protein]:UDP-N-acetyl-glucosamine 3-O-(3-hydroxytetradecanoyl)transferase | UDP-N-acetylglucosamine + H+ + HMA -> UDP-3-O-(beta-hydroxymyristoyl)-N-acetylglucosamine + ACP | cytosol | 2.3.1.129 | RT_RS00030 | -
UDP-3-O-[(3R)-3-hydroxymyristoyl]-N-acetylglucosamine amidohydrolase | H2O + UDP-3-O-(beta-hydroxymyristoyl)-N-acetylglucosamine <-> Acetate + UDP-3-O-(beta-hydroxymyristoyl)-D-glucosamine | cytosol | 3.5.1.108 | RT_RS01225 | -
(3R)-3-hydroxymyristoyl-[acyl-carrier protein]:UDP-3-O-[(3R)-3-hydroxymyristoyl]-alpha-D-glucosamine N-acetyltransferase | UDP-3-O-(beta-hydroxymyristoyl)-D-glucosamine + HMA -> UDP-2,3-bis(3-hydroxytetradecanoyl)glucosamine + ACP | cytosol | 2.3.1.191 | RT_RS00040 | -
UDP-2,3-bis(3-hydroxytetradecanoyl)glucosamine:2,3-bis-(3-hydroxytetradecanoyl)-alpha-D-glucosaminyl-1-phosphate 2,3-bis(3-hydroxytetradecanoyl)-glucosaminyltransferase | UDP-2,3-bis(3-hydroxytetradecanoyl)glucosamine + Lipid X <-> UDP + Lipid A disaccharide | cytosol | 2.4.1.182 | RT_RS01550 | -
ATP:2,3,2',3'-tetrakis(3-hydroxytetradecanoyl)-D-glucosaminyl-beta-D-1,6-glucosaminyl-alpha-phosphate 4-O'-phosphotransferase | ATP + Lipid A disaccharide <-> ADP + H+ + Lipid IV(A) | cytosol | 2.7.1.130 | RT_RS03475 | -
UDP-2,3-bis[(3R)-3-hydroxymyristoyl]-alpha-D-glucosamine 2,3-bis[(3R)-3-hydroxymyristoyl]-beta-D-glucosaminyl 1-phosphate phosphohydrolase | H2O + UDP-2,3-bis(3-hydroxytetradecanoyl)glucosamine -> 2 H+ + UMP + Lipid X | cytosol | 3.6.1.54 | - | -
D-glycero-beta-D-manno-heptose-7-phosphate aldose-ketose-isomerase | Sedoheptulose7-phosphate -> D-Glycero-D-manno-heptose7-phosphate | cytosol | 5.3.1.28 | - | -
ATP:D-glycero-beta-D-manno-heptose 7-phosphate 1-phosphotransferase | ATP + D-Glycero-D-manno-heptose7-phosphate -> ADP + H+ + D-Glycero-D-manno-heptose1-7-bisphosphate | cytosol | 2.7.1.167 | - | -
D-glycero-beta-D-manno-heptose 1,7-bisphosphate 7-phosphohydrolase | H2O + D-Glycero-D-manno-heptose1-7-bisphosphate -> Phosphate + D-Glycero-D-manno-heptose1-phosphate | cytosol | 3.1.3.82 | - | -
ATP:D-glycero-beta-D-manno-heptose 1-phosphate adenylyltransferase | ATP + D-Glycero-D-manno-heptose1-phosphate -> PPi + ADP-D-glycero-D-manno-heptose | cytosol | 2.7.7.70 | - | -
ADP-D-glycero-D-manno-heptose 6-epimerase | ADP-D-glycero-D-manno-heptose -> ADP-L-glycero-D-manno-heptose | cytosol | 5.1.3.20 | - | -

Genes: RT_RS03475, RT_RS00350, RT_RS01550, RT_RS00040, RT_RS01225, RT_RS03470, RT_RS00030

Subsystem: Lipopolysaccharide biosynthesis